beta-Alanine metabolism in Bacillus subtilis
Subsystem of 1423.0 (lanl/friendlyNets), a genome-scale metabolic model of Bacillus subtilis. It holds 3 reactions and 7 genes.
The model file names no subsystems; reactions are grouped by the subsystem or pathway that their identifiers have in BiGG, VMH, KEGG or MetaCyc, so a group may be only a fragment of its pathway.

1. L-aspartate 1-carboxy-lyase (beta-alanine-forming) (rxn00346_c0), EC 4.1.1.11, 4.1.1.15
   L-Aspartate + H+ → beta-Alanine + CO2  (cytosol)
   Genes: WP_003225586.1

2. 3-aminopropanal:NAD+ oxidoreductase (rxn00653_c0), EC 1.2.1.-, 1.2.1.19, 1.2.1.3
   NADH + 2 H+ + beta-Alanine ⇌ 3-Aminopropanal + H2O + NAD  (cytosol)
   Genes: WP_264099393.1 or WP_015714095.1 or WP_264099369.1 or WP_264099554.1 or WP_085185482.1

3. (R)-Pantoate:beta-alanine ligase (AMP-forming) (rxn01791_c0), EC 6.3.2.1
   ATP + beta-Alanine + Pantoate → PPi + AMP + 2 H+ + PAN  (cytosol)
   Genes: WP_024571841.1

Genes: WP_003225586.1, WP_264099393.1, WP_015714095.1, WP_264099369.1, WP_264099554.1, WP_085185482.1, WP_024571841.1